# One carbon pool by folate - Campylobacter jejuni subsp. jejuni 81-176
KEGG pathway cjj00670
Organism: Campylobacter jejuni subsp. jejuni 81-176 (Prokaryotes > Bacteria > Campylobacterota > Campylobacter)
Projected from a reference pathway through KEGG orthologs, so not all of it need apply to this organism.
Class: Metabolism > Metabolism of cofactors and vitamins

## C1-unit interconversion, prokaryotes (module M00140, partly present)
1) Tetrahydrofolate <=> 5,10-Methylenetetrahydrofolate. 5,10-Methylenetetrahydrofolate + Glycine + H2O <=> Tetrahydrofolate + L-Serine (R00945, EC 2.1.2.1). Catalysed by glycine hydroxymethyltransferase: glyA (CJJ81176_0425).
2) 5,10-Methylenetetrahydrofolate <=> 5,10-Methenyltetrahydrofolate. 5,10-Methylenetetrahydrofolate + NADP+ <=> 5,10-Methenyltetrahydrofolate + NADPH (R01220, EC 1.5.1.5). Catalysed by methylenetetrahydrofolate dehydrogenase (NADP+) / methenyltetrahydrofolate cyclohydrolase: folD (CJJ81176_0871).
3) 5,10-Methenyltetrahydrofolate <=> 10-Formyltetrahydrofolate. 5,10-Methenyltetrahydrofolate + H2O <=> 10-Formyltetrahydrofolate + H+ (R01655, EC 3.5.4.9). Catalysed by methylenetetrahydrofolate dehydrogenase (NADP+) / methenyltetrahydrofolate cyclohydrolase: folD.
4) 10-Formyltetrahydrofolate <=> Tetrahydrofolate. Reaction R00943. No gene is listed for this step.

## Further reactions
- 5,10-Methylenetetrahydrofolate <=> Tetrahydrofolate. 5,10-Methylenetetrahydrofolate + dUMP + NADPH + H+ <=> Tetrahydrofolate + dTMP + NADP+ (R06613, EC 2.1.1.148). Catalysed by thymidylate synthase (FAD): thyX (CJJ81176_0053).
- 5,10-Methylenetetrahydrofolate => 5-Methyltetrahydrofolate. 5-Methyltetrahydrofolate + NAD+ <=> 5,10-Methylenetetrahydrofolate + NADH + H+ (R07168, EC 1.5.1.54). Catalysed by methylenetetrahydrofolate reductase (NADH): metF (CJJ81176_1217).
- 5,10-Methenyltetrahydrofolate => Tetrahydrofolate. 5'-Phosphoribosylglycinamide + 5,10-Methenyltetrahydrofolate + H2O <=> 5'-Phosphoribosyl-N-formylglycinamide + Tetrahydrofolate (R04326, EC 2.1.2.2). Catalysed by phosphoribosylglycinamide formyltransferase 1: purN (CJJ81176_0218).
- 10-Formyltetrahydrofolate => Tetrahydrofolate. 10-Formyltetrahydrofolate + H2O <=> Formate + Tetrahydrofolate (R00944, EC 3.5.1.10). Catalysed by formyltetrahydrofolate deformylase: purU (CJJ81176_0811).
- 10-Formyltetrahydrofolate => Tetrahydrofolate. L-Methionyl-tRNA + 10-Formyltetrahydrofolate <=> Tetrahydrofolate + N-Formylmethionyl-tRNA (R03940, EC 2.1.2.9). Catalysed by methionyl-tRNA formyltransferase: fmt (CJJ81176_0133).
- 10-Formyltetrahydrofolate <=> Tetrahydrofolate. 10-Formyltetrahydrofolate + 5'-Phosphoribosylglycinamide <=> Tetrahydrofolate + 5'-Phosphoribosyl-N-formylglycinamide (R04325, EC 2.1.2.2). Catalysed by phosphoribosylglycinamide formyltransferase 1: purN.
- 10-Formyltetrahydrofolate <=> Tetrahydrofolate. 10-Formyltetrahydrofolate + 1-(5'-Phosphoribosyl)-5-amino-4-imidazolecarboxamide <=> Tetrahydrofolate + 1-(5'-Phosphoribosyl)-5-formamido-4-imidazolecarboxamide (R04560, EC 2.1.2.3). Catalysed by phosphoribosylaminoimidazolecarboxamide formyltransferase / IMP cyclohydrolase: purH (CJJ81176_0976).
